One subsystem of 90062.4 (emmamglass/PATHGENN), a genome-scale metabolic model of Leptospira interrogans serovar Icterohaemorrhagiae: 8 reactions and 13 genes.
The model file names no subsystems; reactions are grouped by the subsystem or pathway that their identifiers have in BiGG, VMH, KEGG or MetaCyc, so a group may be only a fragment of its pathway.
Gene identifiers with a prefix, such as mey:TM49_15590, appear to be sequence matches in KEGG and can belong to other species.

reaction | equation | compartment | EC | gene rule | PMID
reduced ferredoxin:dinitrogen oxidoreductase (ATP-hydrolysing) | N2 + 16 H2O + 16 ATP + 8 Reducedferredoxin <=> 2 NH3 + 16 ADP + 16 Phosphate + 6 H+ + 8 Oxidizedferredoxin + H2 | cytosol | 1.18.6.1 | mey:TM49_15590 or ctyk:CTK_C15030 or ceu:A7L45_06245 or metf:CFE53_03355 | -
ethylnitronate:oxygen 2-oxidoreductase (nitrite-forming) | Ethylnitronate + O2 + H+ + FMNH2 <=> Nitrite + H2O + FMN + Acetaldehyde | cytosol | 1.13.12.16 | lil:LA_2727 | -
ammonia:ferricytochrome-c oxidoreductase | 6 Cytochrome c3+ + 2 H2O + NH3 <=> 6 Cytochrome c2+ + 7 H+ + Nitrite | cytosol | 1.7.2.2 | fcl:A4G17_00490 | -
Nitrite Reductase (No-Forming) | H+ + Nitrite + Cytochrome c2+ <=> NO + H2O + Cytochrome c3+ | cytosol | 1.7.2.1 | lkm:EFP84_17850 | -
Nitric-Oxide:Oxidized Azurin Oxidoreductase | Oxidized azurin + H2O + NO <=> Reduced azurin + H+ + Nitrite | cytosol | 1.7.2.1 | lkm:EFP84_17850 | -
ammonium-hydroxide:NADP+ oxidoreductase | 3 NADH + 4 H+ + Nitrite => NH4OH + H2O + 3 NAD | cytosol | 1.7.1.4 | gog:C1280_15680 | -
Hydroxylamine Reductase (Nadh) | Hydroxylamine + NADH + 2 H+ => H2O + NAD + NH3 | cytosol | 1.7.1.10, 1.7.99.1 | cle:Clole_1194 | -
ATP:carbamate phosphotransferase | Carbamate + ATP <=> ADP + Carbamoylphosphate | cytosol | 2.7.2.2 | haxi:HAALTHF_04080n or lil:LA_1239 or lil:LA_0727 or ctc:CTC_01706 | -

Subsystem: Nitrogen metabolism